Cardiolipin Biosynthesis CL(i-14:0/17:0/20:0/i-20:0) (PW323175)

Organism: Mus musculus
Category: Metabolic
Propagated by homology from PW239201

Reactions among these elements:
1. Dihydroxyacetone phosphate + NADH => Glycerol 3-phosphate + NAD; enzyme: Glycerol-3-phosphate dehydrogenase [NAD(+)], cytoplasmic (Gpd1)
2. Isotetradecanoyl-CoA + Glycerol 3-phosphate => Coenzyme A + LysoPA(i-14:0/0:0); enzyme: Glycerol-3-phosphate acyltransferase

Proteins:
Glycerol-3-phosphate dehydrogenase [NAD(+)], cytoplasmic (Gpd1, P13707); Glycerol-3-phosphate dehydrogenase [NAD(+)], cytoplasmic (Gpd1, Q5DTS5); 1-Acyl-sn-glycerol-3-phosphate acyltransferase epsilon (Agpat5, Q9D1E8); 1-acyl-sn-glycerol-3-phosphate acyltransferase epsilon (Agpat5, Q8CGN6); Phosphatidate cytidylyltransferase 2 (Cds2, Q99L43); Phosphatidate cytidylyltransferase 2 (Cds2, Q6NSU1); CDP-diacylglycerol--glycerol-3-phosphate 3-phosphatidyltransferase, mitochondrial (Pgs1, Q8BHF7); CDP-diacylglycerol--glycerol-3-phosphate 3-phosphatidyltransferase, mitochondrial (Pgs1, Q8R4R7); Phosphatidylglycerophosphatase and protein-tyrosine phosphatase 1 (Ptpmt1, Q66GT5); Phosphatidylglycerophosphatase and protein-tyrosine phosphatase 1 (Ptpmt1, Q9D622); Glycerol-3-phosphate acyltransferase; Cardiolipin synthase

Genes in the diagram:
Gpam, Crls1

Metabolites:
Coenzyme A; Cytidine monophosphate; Cytidine triphosphate; Dihydroxyacetone phosphate; Glycerol 3-phosphate; Heptadecanoyl-CoA; Hydrogen Ion; Isotetradecanoyl-CoA; LysoPA(i-14:0/0:0); NAD; NADH; PG(16:0/16:0); Phosphate; Pyrophosphate; Water

Description:
Cardiolipin (CL) is an important component of the inner mitochondrial membrane where it constitutes about 20% of the total lipid composition. It is essential for the optimal function of numerous enzymes that are involved in mitochondrial energy metabolism (Wikipedia). Cardiolipin biosynthesis occurs mainly in the mitochondria, but there also exists an alternative synthesis route for CDP-diacylglycerol that takes place in the endoplasmic reticulum. This second route may supplement this pathway. All membrane-localized enzymes are coloured dark green in the image. First, dihydroxyacetone phosphate (or glycerone phosphate) from glycolysis is used by the cytosolic enzyme glycerol-3-phosphate dehydrogenase [NAD(+)] to synthesize sn-glycerol 3-phosphate. Second, the mitochondrial outer membrane enzyme glycerol-3-phosphate acyltransferase esterifies an acyl-group to the sn-1 position of sn-glycerol 3-phosphate to form 1-acyl-sn-glycerol 3-phosphate (lysophosphatidic acid or LPA). Third, the enzyme 1-acyl-sn-glycerol-3-phosphate acyltransferase converts LPA into phosphatidic acid (PA or 1,2-diacyl-sn-glycerol 3-phosphate) by esterifying an acyl-group to the sn-2 position of the glycerol backbone. PA is then transferred to the inner mitochondrial membrane to continue cardiolipin synthesis. Fourth, magnesium-dependent phosphatidate cytidylyltransferase catalyzes the conversion of PA into CDP-diacylglycerol. Fifth, CDP-diacylglycerol--glycerol-3-phosphate 3-phosphatidyltransferase synthesizes phosphatidylglycerophosphate (PGP). Sixth, phosphatidylglycerophosphatase and protein-tyrosine phosphatase dephosphorylates PGP to form phosphatidylglycerol (PG). Last, cardiolipin synthase catalyzes the synthesis of cardiolipin by transferring a phosphatidyl group from a second CDP-diacylglycerol to PG. It requires a divalent metal cation cofactor.